One subsystem of 1262869.0 (lanl/friendlyNets), a genome-scale metabolic model of Dialister sp. CAG:357: 19 reactions and 18 genes.
The model file names no subsystems; reactions are grouped by the subsystem or pathway that their identifiers have in BiGG, VMH, KEGG or MetaCyc, so a group may be only a fragment of its pathway.

reaction | equation | compartment | EC | gene rule | PMID
N2-Acetyl-L-ornithine:2-oxoglutarate aminotransferase | N-Acetylornithine + 2-Oxoglutarate ⇌ 2-Acetamido-5-oxopentanoate + L-Glutamate | cytosol | 2.6.1.11 | CDD78634.1 | -
ATP:L-glutamate 5-phosphotransferase | L-Glutamate + ATP → L-Glutamyl 5-phosphate + ADP | cytosol | 2.7.2.11 | CDD79569.1 | -
L-glutamate-5-semialdehyde:NADP+ 5-oxidoreductase (phosphorylating) | NADPH + H+ + L-Glutamyl 5-phosphate → L-Glutamate5-semialdehyde + NADP + Phosphate | cytosol | 1.2.1.41 | CDD81304.1 | -
L-glutamate 5-semialdehyde dehydratase (spontaneous) | L-Glutamate5-semialdehyde → H2O + H+ + 1-Pyrroline-5-carboxylate | cytosol | - | - | -
L-Proline:NADP+ 5-oxidoreductase | NADP + L-Proline ⇌ 1-Pyrroline-5-carboxylate + NADPH + 2 H+ | cytosol | 1.5.1.2 | CDD78502.1 | -
L-Proline:NAD+ 5-oxidoreductase | NAD + L-Proline ⇌ NADH + 2 H+ + 1-Pyrroline-5-carboxylate | cytosol | 1.5.1.2 | CDD78502.1 | -
Acetyl-CoA:L-glutamate N-acetyltransferase | Acetyl-CoA + L-Glutamate → N-Acetyl-L-glutamate + CoA + H+ | cytosol | 2.3.1.1 | CDD78767.1 or CDD80757.1 | -
ATP:N-acetyl-L-glutamate 5-phosphotransferase | ATP + N-Acetyl-L-glutamate ⇌ n-acetylglutamyl-phosphate + ADP | cytosol | 2.7.2.8 | CDD78633.1 | -
N-acetyl-L-glutamate-5-semialdehyde:NADP+ 5-oxidoreductase (phosphrylating) | NADPH + H+ + n-acetylglutamyl-phosphate → NADP + Phosphate + 2-Acetamido-5-oxopentanoate | cytosol | 1.2.1.38 | CDD78632.1 | -
4-Guanidinobutanamide amidohydrolase | 4-Guanidinobutanamide + H2O → 4-Guanidinobutanoate + NH3 | cytosol | 3.5.1.4 | CDD79987.1 or CDD80446.1 | -
L-Arginine amidinohydrolase | H2O + L-Arginine → Urea + Ornithine | cytosol | 3.5.3.1 | CDD81106.1 | -
L-ornithine carboxy-lyase (putrescine-forming) | Ornithine + H+ → Putrescine + CO2 | cytosol | 4.1.1.17 | CDD80110.1 or CDD80101.1 or CDD80103.1 or CDD80812.1 | -
carboxyspermidine:NADP+ oxidoreductase | NADPH + H+ + Putrescine + L-Aspartate4-semialdehyde → H2O + NADP + (2S)-2-amino-5-[(3-aminopropyl)amino]pentanoate | cytosol | 1.5.1.-, 1.5.1.43 | - | -
carboxyspermidine carboxy-lyase (spermidine-forming) | (2S)-2-amino-5-[(3-aminopropyl)amino]pentanoate + H+ → CO2 + Spermidine | cytosol | 4.1.1.-, 4.1.1.96 | - | -
N2-Acetyl-L-ornithine amidohydrolase | H2O + N-Acetylornithine ⇌ Acetate + Ornithine | cytosol | 3.5.1.14, 3.5.1.16 | CDD80951.1 | -
N-acetyl-L-citrulline amidohydrolase | N-Acetyl-L-citrulline + H2O ⇌ Acetate + Citrulline | cytosol | 3.5.1.16 | CDD80951.1 | -
Carbamoyl-phosphate:L-ornithine carbamoyltransferase | Ornithine + Carbamoylphosphate → Phosphate + H+ + Citrulline | cytosol | 2.1.3.3 | CDD78631.1 | -
4-Aminobutyraldehyde:NAD+ oxidoreductase | 4-Aminobutanal + H2O + NADP → GABA + NADPH + 2 H+ | cytosol | 1.2.1.3 | CDD79849.1 | -
4-aminobutanal:NAD+ 1-oxidoreductase | H2O + NAD + 4-Aminobutanal → NADH + 2 H+ + GABA | cytosol | 1.2.1.-, 1.2.1.19, 1.2.1.3 | CDD79849.1 | -

Genes: CDD79569.1, CDD78767.1, CDD80757.1, CDD80110.1, CDD80101.1, CDD80103.1, CDD80812.1, CDD78634.1, CDD79987.1, CDD80446.1, CDD78633.1, CDD81106.1, CDD78502.1, CDD80951.1, CDD79849.1, CDD81304.1, CDD78632.1, CDD78631.1

Subsystem: Arginine and proline metabolism